Ubiquinone and other terpenoid-quinone biosynthesis in Lachnospiraceae bacterium 2_1_46FAA
Subsystem of 742723.0 (lanl/friendlyNets), a genome-scale metabolic model of Lachnospiraceae bacterium 2_1_46FAA. It holds 12 reactions and 4 genes.
The model file names no subsystems; reactions are grouped by the subsystem or pathway that their identifiers have in BiGG, VMH, KEGG or MetaCyc, so a group may be only a fragment of its pathway.

- 2-Oxoglutarate + L-Tyrosine <=> L-Glutamate + p-hydroxyphenylpyruvate in the cytosol. L-Tyrosine:2-oxoglutarate aminotransferase (EC 2.6.1.1, 2.6.1.5, 2.6.1.57), encoded by EGG79751.1 or EGG79751.1 or EGG81777.1 or EGG79556.1 or EGG80623.1 or EGG79751.1.
- Chorismate => 4-Hydroxybenzoate + Pyruvate in the cytosol. chorismate pyruvate-lyase (4-hydroxybenzoate-forming) (EC 4.1.3.40), no gene assigned.
- 4-Hydroxybenzoate + Farnesylfarnesylgeraniol => 3-Octaprenyl-4-hydroxybenzoate + PPi + H+ in the cytosol. all-trans-octaprenyl-diphosphate:4-hydroxybenzoate 3-octaprenyltransferase (EC 2.5.1.-, 2.5.1.39), no gene assigned.
- Chorismate => Isochorismate in the cytosol. Chorismate hydroxymutase (EC 5.4.4.2, 5.4.99.6), no gene assigned.
- 2-Oxoglutarate + H+ + Isochorismate => CO2 + 2-Succinyl-5-enolpyruvyl-6-hydroxy-3-cyclohexene-1-carboxylate in the cytosol. 2-succinyl-5-enolpyruvyl-6-hydroxy-3-cyclohexene-1-carboxylate synthase (EC 2.2.1.9), no gene assigned.
- 2-Succinyl-5-enolpyruvyl-6-hydroxy-3-cyclohexene-1-carboxylate => SHCHC + Pyruvate in the cytosol. 2-succinyl-6-hydroxy-2,4-cyclohexadiene-1-carboxylate synthase (EC 4.2.99.20), no gene assigned.
- SHCHC => H2O + Succinylbenzoate in the cytosol. (1R,6R)-6-hydroxy-2-succinylcyclohexa-2,4-diene-1-carboxylate hydrolyase (2-succinylbenzoate-forming) (EC 4.2.1.113), no gene assigned.
- Succinylbenzoate + ATP + CoA => PPi + AMP + H+ + Succinylbenzoyl-CoA in the cytosol. O-Succinylbenzoate:CoA ligase (AMP-forming) (EC 6.2.1.26), no gene assigned.
- 2-Octaprenyl-6-methoxyphenol + NADPH + O2 => H2O + NADP + H+ + 2-Octaprenyl-6-methoxy-1,4-benzoquinone in the cytosol. rxn03396 (EC 1.14.13.-), no gene assigned.
- 2-Octaprenyl-6-methoxy-1,4-benzoquinone + S-Adenosyl-L-methionine => 2-Octaprenyl-3-methyl-6-methoxy-1,4-benzoquinone + S-Adenosyl-homocysteine + H+ in the cytosol. rxn03397_c0 (EC 2.1.1.201), no gene assigned.
- NADPH + O2 + H+ + 2-Octaprenyl-3-methyl-6-methoxy-1,4-benzoquinone => H2O + NADP + 2-Octaprenyl-3-methyl-5-hydroxy-6-methoxy-1,4-benzoquinone in the cytosol. 2-Octaprenyl-3-methyl-6-methoxy-1,4-benzoquinone ,NADPH2:oxygen oxidoreductase (EC 1.14.13.-), no gene assigned.
- 2-Octaprenyl-3-methyl-5-hydroxy-6-methoxy-1,4-benzoquinone + S-Adenosyl-L-methionine => S-Adenosyl-homocysteine + H+ + Ubiquinone-8 in the cytosol. 3-demethylubiquinone-9 3-o-methyltransferase (EC 2.1.1.64), no gene assigned.